ATLASmodel_new (apachecolab/GEM-Generation-Pipeline): Reactions with no subsystem (part 173 of 453)
Organism: an organism or community that the file does not name
133845 reactions.

42946. R41736
   Malonyl-[acyl-carrier protein] + 3,4-Dichloroaniline <=> Thiol + N-(3,4-Dichlorophenyl)-malonamate

42947. R41737
   Cys-Gly + gamma-L-Glutamyl-[acp] <=> Glutathione + Thiol

42948. R41741
   Tyr-OEt + Acetyl-[acyl-carrier protein] <=> Thiol + Ac-Tyr-OEt

42949. R41673
   S-Acetyldihydrolipoamide + Tyr-OEt <=> Dihydrolipoamide + Ac-Tyr-OEt

42950. R41738
   Tyr-OEt + [Dihydrolipoyllysine-residue acetyltransferase] S-acetyldihydrolipoyllysine <=> Ac-Tyr-OEt + Dihydrolipoylprotein

42951. R41739
   Tyr-OEt + S-Acetylthioethanolamine <=> Ac-Tyr-OEt + Cysteamine

42952. R129921
   H2O + Ac-Tyr-OEt <=> Acetate + Tyr-OEt

42953. R126764
   H2O + Tyr-OEt <=> L-Tyrosine + Ethanol

42954. R32378
   Ethanol + (R)-3-((R)-3-Hydroxybutanoyloxy)butanoate <=> (R)-3-Hydroxybutanoate + Ethyl (R)-3-hydroxybutanoate

42955. R126869
   H2O + Ethyl (R)-3-hydroxybutanoate <=> Ethanol + (R)-3-Hydroxybutanoate

42956. R32393
   Ethanol + Acetyl adenylate <=> AMP + Ethyl acetate

42957. R32400
   Ethanol + Heroin <=> Ethyl acetate + 3-Acetylmorphine

42958. R32401
   Ethanol + Heroin <=> Ethyl acetate + 6-Acetylmorphine

42959. R32410
   Ethanol + Norethindrone acetate <=> Ethyl acetate + Norethindrone

42960. R32077
   (-)-Menthol + Norethindrone acetate <=> Norethindrone + (-)-Menthyl acetate

42961. R34106
   Cortisone + Norethindrone acetate <=> Norethindrone + Cortisone acetate

42962. R35779
   Borneol + Norethindrone acetate <=> Norethindrone + (1S,2R,4S)-(-)-Bornyl acetate

42963. R36079
   Geraniol + Norethindrone acetate <=> Norethindrone + Geranyl acetate

42964. R36270
   Morphine + Norethindrone acetate <=> Norethindrone + 6-Acetylmorphine

42965. R36271
   Morphine + Norethindrone acetate <=> Norethindrone + 3-Acetylmorphine

42966. R36456
   Taxifolin + Norethindrone acetate <=> Norethindrone + Taxifolin 3-O-acetate

42967. R36708
   Resorcinol + Norethindrone acetate <=> Norethindrone + Resorcinol monoacetate

42968. R36826
   Acetic ester + Norethindrone <=> Alcohol + Norethindrone acetate

42969. R37274
   2-Methylcholine + Norethindrone acetate <=> Norethindrone + Methacholine

42970. R38866
   O-Acetylneuraminic acid + Norethindrone <=> Neuraminic acid + Norethindrone acetate

42971. R38867
   O-Acetylneuraminic acid + 1-Butanol <=> Neuraminic acid + Butyl acetate

42972. R38528
   4-Methylumbelliferone + Butyl acetate <=> 4-Methylumbelliferyl acetate + 1-Butanol

42973. R38510
   4-Methylumbelliferone + Linalyl acetate <=> 4-Methylumbelliferyl acetate + 3,7-Dimethylocta-1,6-dien-3-ol

42974. R38511
   4-Methylumbelliferone + Thymyl acetate <=> 4-Methylumbelliferyl acetate + Thymol

42975. R38513
   4-Methylumbelliferone + Echitovenine <=> 4-Methylumbelliferyl acetate + Minovincinine

42976. R38514
   4-Methylumbelliferone + 17-O-Acetylnorajmaline <=> 4-Methylumbelliferyl acetate + Norajmaline

42977. R38515
   4-Methylumbelliferone + Taxa-4(20),11(12)-dien-5alpha-yl acetate <=> 4-Methylumbelliferyl acetate + Taxa-4(20),11(12)-dien-5alpha-ol

42978. R38516
   4-Methylumbelliferone + Baccatin III <=> 4-Methylumbelliferyl acetate + 10-Deacetylbaccatin III

42979. R38517
   4-Methylumbelliferone + Megalomicin B <=> 4-Methylumbelliferyl acetate + Megalomicin A

42980. R38518
   4-Methylumbelliferone + Megalomicin C1 <=> 4-Methylumbelliferyl acetate + Megalomicin B

42981. R38519
   4-Methylumbelliferone + 3-O-Acetylhamayne <=> 4-Methylumbelliferyl acetate + Hamayne

42982. R38520
   4-Methylumbelliferone + 1-O-Acetyllycorine <=> 4-Methylumbelliferyl acetate + Lycorine

42983. R38521
   4-Methylumbelliferone + 2-O-Acetylpseudolycorine <=> 4-Methylumbelliferyl acetate + Pseudolycorine

42984. R38522
   4-Methylumbelliferone + Isoamyl acetate <=> 4-Methylumbelliferyl acetate + 3-Methylbutanol

42985. R38523
   4-Methylumbelliferone + Citronellyl acetate <=> 4-Methylumbelliferyl acetate + beta-Citronellol

42986. R38524
   4-Methylumbelliferone + alpha-Terpinyl acetate <=> 4-Methylumbelliferyl acetate + (R)-(+)-alpha-Terpineol

42987. R38529
   4-Methylumbelliferone + Paramethasone acetate <=> 4-Methylumbelliferyl acetate + Paramethasone

42988. R38538
   4-Methylumbelliferone + (Z)-3-Hexen-1-ol acetate <=> 4-Methylumbelliferyl acetate + 3-Hexenol

42989. R40548
   4-Methylumbelliferyl acetate + Tricalcium phosphate <=> Orthophosphate + Acetyl phosphate + 4-Methylumbelliferone

42990. R30568
   Orthophosphate + Lupeol acetate <=> Acetyl phosphate + Lupeol

42991. R30569
   Acetyl phosphate + Browniine <=> Orthophosphate + Acetylbrowniine

42992. R28741
   L-Serine + Acetylbrowniine <=> O-Acetyl-L-serine + Browniine

42993. R30705
   L-Homoserine + Acetylbrowniine <=> O-Acetyl-L-homoserine + Browniine

42994. R32084
   (-)-Menthol + Acetylbrowniine <=> Browniine + (-)-Menthyl acetate

42995. R32418
   Ethanol + Acetylbrowniine <=> Ethyl acetate + Browniine

42996. R34112
   Cortisone + Acetylbrowniine <=> Cortisone acetate + Browniine

42997. R34100
   Cortisone + Acetyl adenylate <=> AMP + Cortisone acetate

42998. R34101
   Cortisone + Heroin <=> Cortisone acetate + 3-Acetylmorphine

42999. R34102
   Cortisone + Heroin <=> Cortisone acetate + 6-Acetylmorphine

43000. R34107
   Cortisone + Dexamethasone acetate anhydrous <=> Betamethasone + Cortisone acetate

43001. R35780
   Borneol + Dexamethasone acetate anhydrous <=> Betamethasone + (1S,2R,4S)-(-)-Bornyl acetate

43002. R36080
   Geraniol + Dexamethasone acetate anhydrous <=> Betamethasone + Geranyl acetate

43003. R36272
   Morphine + Dexamethasone acetate anhydrous <=> Betamethasone + 6-Acetylmorphine

43004. R36273
   Morphine + Dexamethasone acetate anhydrous <=> Betamethasone + 3-Acetylmorphine

43005. R36457
   Taxifolin + Dexamethasone acetate anhydrous <=> Betamethasone + Taxifolin 3-O-acetate

43006. R36709
   Resorcinol + Dexamethasone acetate anhydrous <=> Betamethasone + Resorcinol monoacetate

43007. R36835
   Acetic ester + Betamethasone <=> Alcohol + Dexamethasone acetate anhydrous

43008. R37275
   2-Methylcholine + Dexamethasone acetate anhydrous <=> Betamethasone + Methacholine

43009. R38034
   N-(Acetyloxy)benzenamine + Betamethasone <=> Hydroxylaminobenzene + Dexamethasone acetate anhydrous

43010. R38030
   N-(Acetyloxy)benzenamine + Veatchine <=> Hydroxylaminobenzene + Ovatine

43011. R38035
   N-(Acetyloxy)benzenamine + Fludrocortisone <=> Hydroxylaminobenzene + Fludrocortisone acetate

43012. R38037
   N-(Acetyloxy)benzenamine + Megestrol <=> Hydroxylaminobenzene + Megestrol acetate

43013. R38038
   N-(Acetyloxy)benzenamine + 3-Methylbutanol <=> Hydroxylaminobenzene + Isoamyl acetate

43014. R38878
   O-Acetylneuraminic acid + 3-Methylbutanol <=> Neuraminic acid + Isoamyl acetate

43015. R38980
   N-Acetoxy-4-aminobiphenyl + 3-Methylbutanol <=> N-Hydroxy-4-aminobiphenyl + Isoamyl acetate

43016. R39369
   3,7-Dimethylocta-1,6-dien-3-ol + Isoamyl acetate <=> 3-Methylbutanol + Linalyl acetate

43017. R39525
   1-Organyl-2-lyso-sn-glycero-3-phosphocholine + Isoamyl acetate <=> 2-Acetyl-1-alkyl-sn-glycero-3-phosphocholine + 3-Methylbutanol

43018. R39432
   1-Organyl-2-lyso-sn-glycero-3-phosphocholine + 16-Dehydropregnenolone acetate <=> 2-Acetyl-1-alkyl-sn-glycero-3-phosphocholine + 16,17-Didehydropregnenolone

43019. R39433
   1-Organyl-2-lyso-sn-glycero-3-phosphocholine + Acetyleugenol <=> 2-Acetyl-1-alkyl-sn-glycero-3-phosphocholine + Eugenol

43020. R39443
   1-Organyl-2-lyso-sn-glycero-3-phosphocholine + 3beta-Hydroxy-5alpha-pregnan-20-one acetate <=> 2-Acetyl-1-alkyl-sn-glycero-3-phosphocholine + Pregnanolone

43021. R39449
   1-Organyl-2-lyso-sn-glycero-3-phosphocholine + Acetylintermedine <=> 2-Acetyl-1-alkyl-sn-glycero-3-phosphocholine + Indicine

43022. R39455
   1-Organyl-2-lyso-sn-glycero-3-phosphocholine + Acetylshikonin <=> 2-Acetyl-1-alkyl-sn-glycero-3-phosphocholine + Alkannin

43023. R39464
   1-Organyl-2-lyso-sn-glycero-3-phosphocholine + Fentin acetate <=> 2-Acetyl-1-alkyl-sn-glycero-3-phosphocholine + Fentin hydroxide

43024. R39311
   3,7-Dimethylocta-1,6-dien-3-ol + Fentin acetate <=> Linalyl acetate + Fentin hydroxide

43025. R39610
   alpha-2,8-Linked polymer of sialic acid + Fentin acetate <=> Polysialic acid acetylated at O-7 + Fentin hydroxide

43026. R39611
   alpha-2,8-Linked polymer of sialic acid + Fentin acetate <=> Polysialic acid acetylated at O-9 + Fentin hydroxide

43027. R39855
   5-(4-Hydroxybut-1-ynyl)-2,2'-bithiophene + Fentin acetate <=> 5-(4-Acetoxybut-1-ynyl)-2,2'-bithiophene + Fentin hydroxide

43028. R39998
   5-(3-Hydroxy-4-acetoxybut-1-ynyl)-2,2'-bithiophene + Fentin acetate <=> 5-(3,4-Diacetoxybut-1-ynyl)-2,2'-bithiophene + Fentin hydroxide

43029. R40059
   Norethindrone + Fentin acetate <=> Norethindrone acetate + Fentin hydroxide

43030. R40164
   1-Organyl-2-lyso-sn-glycero-3-phospholipid + Fentin acetate <=> 1-Radyl-2-acetyl-sn-glycero-3-phospholipid + Fentin hydroxide

43031. R40261
   Salutaridinol + Fentin acetate <=> 7-O-Acetylsalutaridinol + Fentin hydroxide

43032. R40532
   O-Acetylneuraminic acid + Fentin hydroxide <=> Neuraminic acid + Fentin acetate

43033. R38868
   O-Acetylneuraminic acid + Pregnanolone <=> Neuraminic acid + 3beta-Hydroxy-5alpha-pregnan-20-one acetate

43034. R38969
   N-Acetoxy-4-aminobiphenyl + Pregnanolone <=> N-Hydroxy-4-aminobiphenyl + 3beta-Hydroxy-5alpha-pregnan-20-one acetate

43035. R39293
   3,7-Dimethylocta-1,6-dien-3-ol + 3beta-Hydroxy-5alpha-pregnan-20-one acetate <=> Pregnanolone + Linalyl acetate

43036. R39574
   alpha-2,8-Linked polymer of sialic acid + 3beta-Hydroxy-5alpha-pregnan-20-one acetate <=> Polysialic acid acetylated at O-7 + Pregnanolone

43037. R39478
   1-Organyl-2-lyso-sn-glycero-3-phosphocholine + Polysialic acid acetylated at O-7 <=> alpha-2,8-Linked polymer of sialic acid + 2-Acetyl-1-alkyl-sn-glycero-3-phosphocholine

43038. R39342
   3,7-Dimethylocta-1,6-dien-3-ol + Polysialic acid acetylated at O-9 <=> alpha-2,8-Linked polymer of sialic acid + Linalyl acetate

43039. R39498
   1-Organyl-2-lyso-sn-glycero-3-phosphocholine + Polysialic acid acetylated at O-9 <=> alpha-2,8-Linked polymer of sialic acid + 2-Acetyl-1-alkyl-sn-glycero-3-phosphocholine

43040. R39552
   alpha-2,8-Linked polymer of sialic acid + 16-Dehydropregnenolone acetate <=> Polysialic acid acetylated at O-7 + 16,17-Didehydropregnenolone

43041. R39554
   alpha-2,8-Linked polymer of sialic acid + Acetyleugenol <=> Polysialic acid acetylated at O-7 + Eugenol

43042. R39560
   alpha-2,8-Linked polymer of sialic acid + Cortancyl <=> Polysialic acid acetylated at O-7 + Prednisone

43043. R39576
   alpha-2,8-Linked polymer of sialic acid + 17-O-Acetylajmaline <=> Polysialic acid acetylated at O-7 + Ajmaline

43044. R39578
   alpha-2,8-Linked polymer of sialic acid + Pinobanksin 3-O-acetate <=> Polysialic acid acetylated at O-7 + Pinobanksin

43045. R39580
   alpha-2,8-Linked polymer of sialic acid + Acetylintermedine <=> Polysialic acid acetylated at O-7 + Indicine

43046. R39592
   alpha-2,8-Linked polymer of sialic acid + Acetylshikonin <=> Polysialic acid acetylated at O-7 + Alkannin

43047. R39612
   alpha-2,8-Linked polymer of sialic acid + Fusarenone X <=> Polysialic acid acetylated at O-7 + Nivalenol

43048. R39614
   alpha-2,8-Linked polymer of sialic acid + Cerberin <=> Polysialic acid acetylated at O-7 + Neriifolin

43049. R39616
   alpha-2,8-Linked polymer of sialic acid + 2-Acetoxyamino-1-methyl-6-phenylimidazo[4,5-b]pyridine <=> Polysialic acid acetylated at O-7 + 2-Hydroxyamino-1-methyl-6-phenylimidazo[4,5-b]pyridine

43050. R39314
   3,7-Dimethylocta-1,6-dien-3-ol + 2-Acetoxyamino-1-methyl-6-phenylimidazo[4,5-b]pyridine <=> Linalyl acetate + 2-Hydroxyamino-1-methyl-6-phenylimidazo[4,5-b]pyridine

43051. R39467
   1-Organyl-2-lyso-sn-glycero-3-phosphocholine + 2-Acetoxyamino-1-methyl-6-phenylimidazo[4,5-b]pyridine <=> 2-Acetyl-1-alkyl-sn-glycero-3-phosphocholine + 2-Hydroxyamino-1-methyl-6-phenylimidazo[4,5-b]pyridine

43052. R39617
   alpha-2,8-Linked polymer of sialic acid + 2-Acetoxyamino-1-methyl-6-phenylimidazo[4,5-b]pyridine <=> Polysialic acid acetylated at O-9 + 2-Hydroxyamino-1-methyl-6-phenylimidazo[4,5-b]pyridine

43053. R39856
   5-(4-Hydroxybut-1-ynyl)-2,2'-bithiophene + 2-Acetoxyamino-1-methyl-6-phenylimidazo[4,5-b]pyridine <=> 5-(4-Acetoxybut-1-ynyl)-2,2'-bithiophene + 2-Hydroxyamino-1-methyl-6-phenylimidazo[4,5-b]pyridine

43054. R39999
   5-(3-Hydroxy-4-acetoxybut-1-ynyl)-2,2'-bithiophene + 2-Acetoxyamino-1-methyl-6-phenylimidazo[4,5-b]pyridine <=> 5-(3,4-Diacetoxybut-1-ynyl)-2,2'-bithiophene + 2-Hydroxyamino-1-methyl-6-phenylimidazo[4,5-b]pyridine

43055. R40062
   Norethindrone + 2-Acetoxyamino-1-methyl-6-phenylimidazo[4,5-b]pyridine <=> Norethindrone acetate + 2-Hydroxyamino-1-methyl-6-phenylimidazo[4,5-b]pyridine

43056. R40167
   1-Organyl-2-lyso-sn-glycero-3-phospholipid + 2-Acetoxyamino-1-methyl-6-phenylimidazo[4,5-b]pyridine <=> 1-Radyl-2-acetyl-sn-glycero-3-phospholipid + 2-Hydroxyamino-1-methyl-6-phenylimidazo[4,5-b]pyridine

43057. R40264
   Salutaridinol + 2-Acetoxyamino-1-methyl-6-phenylimidazo[4,5-b]pyridine <=> 7-O-Acetylsalutaridinol + 2-Hydroxyamino-1-methyl-6-phenylimidazo[4,5-b]pyridine

43058. R40533
   O-Acetylneuraminic acid + 2-Hydroxyamino-1-methyl-6-phenylimidazo[4,5-b]pyridine <=> Neuraminic acid + 2-Acetoxyamino-1-methyl-6-phenylimidazo[4,5-b]pyridine

43059. R38869
   O-Acetylneuraminic acid + Phenylethyl alcohol <=> Neuraminic acid + Phenethyl acetate

43060. R38970
   N-Acetoxy-4-aminobiphenyl + Phenylethyl alcohol <=> N-Hydroxy-4-aminobiphenyl + Phenethyl acetate

43061. R39374
   3,7-Dimethylocta-1,6-dien-3-ol + Phenethyl acetate <=> Phenylethyl alcohol + Linalyl acetate

43062. R39530
   1-Organyl-2-lyso-sn-glycero-3-phosphocholine + Phenethyl acetate <=> 2-Acetyl-1-alkyl-sn-glycero-3-phosphocholine + Phenylethyl alcohol

43063. R39465
   1-Organyl-2-lyso-sn-glycero-3-phosphocholine + Fusarenone X <=> 2-Acetyl-1-alkyl-sn-glycero-3-phosphocholine + Nivalenol

43064. R39466
   1-Organyl-2-lyso-sn-glycero-3-phosphocholine + Cerberin <=> 2-Acetyl-1-alkyl-sn-glycero-3-phosphocholine + Neriifolin

43065. R39468
   1-Organyl-2-lyso-sn-glycero-3-phosphocholine + N-Acetoxy-IQ <=> 2-Acetyl-1-alkyl-sn-glycero-3-phosphocholine + N-Hydroxy-IQ

43066. R39315
   3,7-Dimethylocta-1,6-dien-3-ol + N-Acetoxy-IQ <=> Linalyl acetate + N-Hydroxy-IQ

43067. R39618
   alpha-2,8-Linked polymer of sialic acid + N-Acetoxy-IQ <=> Polysialic acid acetylated at O-7 + N-Hydroxy-IQ

43068. R39619
   alpha-2,8-Linked polymer of sialic acid + N-Acetoxy-IQ <=> Polysialic acid acetylated at O-9 + N-Hydroxy-IQ

43069. R39857
   5-(4-Hydroxybut-1-ynyl)-2,2'-bithiophene + N-Acetoxy-IQ <=> 5-(4-Acetoxybut-1-ynyl)-2,2'-bithiophene + N-Hydroxy-IQ

43070. R40000
   5-(3-Hydroxy-4-acetoxybut-1-ynyl)-2,2'-bithiophene + N-Acetoxy-IQ <=> 5-(3,4-Diacetoxybut-1-ynyl)-2,2'-bithiophene + N-Hydroxy-IQ

43071. R40063
   Norethindrone + N-Acetoxy-IQ <=> Norethindrone acetate + N-Hydroxy-IQ

43072. R40168
   1-Organyl-2-lyso-sn-glycero-3-phospholipid + N-Acetoxy-IQ <=> 1-Radyl-2-acetyl-sn-glycero-3-phospholipid + N-Hydroxy-IQ

43073. R40265
   Salutaridinol + N-Acetoxy-IQ <=> 7-O-Acetylsalutaridinol + N-Hydroxy-IQ

43074. R40534
   O-Acetylneuraminic acid + N-Hydroxy-IQ <=> Neuraminic acid + N-Acetoxy-IQ

43075. R38870
   O-Acetylneuraminic acid + Nivalenol <=> Neuraminic acid + Fusarenone X

43076. R38971
   N-Acetoxy-4-aminobiphenyl + Nivalenol <=> N-Hydroxy-4-aminobiphenyl + Fusarenone X

43077. R39312
   3,7-Dimethylocta-1,6-dien-3-ol + Fusarenone X <=> Nivalenol + Linalyl acetate

43078. R39613
   alpha-2,8-Linked polymer of sialic acid + Fusarenone X <=> Nivalenol + Polysialic acid acetylated at O-9

43079. R39799
   5-(4-Acetoxybut-1-ynyl)-2,2'-bithiophene + Nivalenol <=> 5-(4-Hydroxybut-1-ynyl)-2,2'-bithiophene + Fusarenone X

43080. R39919
   5-(3,4-Diacetoxybut-1-ynyl)-2,2'-bithiophene + Nivalenol <=> 5-(3-Hydroxy-4-acetoxybut-1-ynyl)-2,2'-bithiophene + Fusarenone X

43081. R40060
   Norethindrone + Fusarenone X <=> Nivalenol + Norethindrone acetate

43082. R40165
   1-Organyl-2-lyso-sn-glycero-3-phospholipid + Fusarenone X <=> 1-Radyl-2-acetyl-sn-glycero-3-phospholipid + Nivalenol

43083. R39321
   3,7-Dimethylocta-1,6-dien-3-ol + 1-Radyl-2-acetyl-sn-glycero-3-phospholipid <=> 1-Organyl-2-lyso-sn-glycero-3-phospholipid + Linalyl acetate

43084. R39475
   1-Organyl-2-lyso-sn-glycero-3-phosphocholine + 1-Radyl-2-acetyl-sn-glycero-3-phospholipid <=> 2-Acetyl-1-alkyl-sn-glycero-3-phosphocholine + 1-Organyl-2-lyso-sn-glycero-3-phospholipid

43085. R39469
   1-Organyl-2-lyso-sn-glycero-3-phosphocholine + N-Acetoxy-MeIQx <=> 2-Acetyl-1-alkyl-sn-glycero-3-phosphocholine + N-Hydroxy-MeIQx

43086. R39316
   3,7-Dimethylocta-1,6-dien-3-ol + N-Acetoxy-MeIQx <=> Linalyl acetate + N-Hydroxy-MeIQx

43087. R39620
   alpha-2,8-Linked polymer of sialic acid + N-Acetoxy-MeIQx <=> Polysialic acid acetylated at O-7 + N-Hydroxy-MeIQx

43088. R39621
   alpha-2,8-Linked polymer of sialic acid + N-Acetoxy-MeIQx <=> Polysialic acid acetylated at O-9 + N-Hydroxy-MeIQx

43089. R39858
   5-(4-Hydroxybut-1-ynyl)-2,2'-bithiophene + N-Acetoxy-MeIQx <=> 5-(4-Acetoxybut-1-ynyl)-2,2'-bithiophene + N-Hydroxy-MeIQx

43090. R40001
   5-(3-Hydroxy-4-acetoxybut-1-ynyl)-2,2'-bithiophene + N-Acetoxy-MeIQx <=> 5-(3,4-Diacetoxybut-1-ynyl)-2,2'-bithiophene + N-Hydroxy-MeIQx

43091. R40064
   Norethindrone + N-Acetoxy-MeIQx <=> Norethindrone acetate + N-Hydroxy-MeIQx

43092. R40169
   1-Organyl-2-lyso-sn-glycero-3-phospholipid + N-Acetoxy-MeIQx <=> 1-Radyl-2-acetyl-sn-glycero-3-phospholipid + N-Hydroxy-MeIQx

43093. R40266
   Salutaridinol + N-Acetoxy-MeIQx <=> 7-O-Acetylsalutaridinol + N-Hydroxy-MeIQx

43094. R40535
   O-Acetylneuraminic acid + N-Hydroxy-MeIQx <=> Neuraminic acid + N-Acetoxy-MeIQx

43095. R38871
   O-Acetylneuraminic acid + Veatchine <=> Neuraminic acid + Ovatine

43096. R38872
   O-Acetylneuraminic acid + 16,17-Didehydropregnenolone <=> Neuraminic acid + 16-Dehydropregnenolone acetate

43097. R38973
   N-Acetoxy-4-aminobiphenyl + 16,17-Didehydropregnenolone <=> N-Hydroxy-4-aminobiphenyl + 16-Dehydropregnenolone acetate

43098. R39282
   3,7-Dimethylocta-1,6-dien-3-ol + 16-Dehydropregnenolone acetate <=> 16,17-Didehydropregnenolone + Linalyl acetate

43099. R39553
   alpha-2,8-Linked polymer of sialic acid + 16-Dehydropregnenolone acetate <=> 16,17-Didehydropregnenolone + Polysialic acid acetylated at O-9

43100. R39801
   5-(4-Acetoxybut-1-ynyl)-2,2'-bithiophene + 16,17-Didehydropregnenolone <=> 5-(4-Hydroxybut-1-ynyl)-2,2'-bithiophene + 16-Dehydropregnenolone acetate

43101. R39921
   5-(3,4-Diacetoxybut-1-ynyl)-2,2'-bithiophene + 16,17-Didehydropregnenolone <=> 5-(3-Hydroxy-4-acetoxybut-1-ynyl)-2,2'-bithiophene + 16-Dehydropregnenolone acetate

43102. R40030
   Norethindrone + 16-Dehydropregnenolone acetate <=> 16,17-Didehydropregnenolone + Norethindrone acetate

43103. R40135
   1-Organyl-2-lyso-sn-glycero-3-phospholipid + 16-Dehydropregnenolone acetate <=> 1-Radyl-2-acetyl-sn-glycero-3-phospholipid + 16,17-Didehydropregnenolone

43104. R39630
   alpha-2,8-Linked polymer of sialic acid + 1-Radyl-2-acetyl-sn-glycero-3-phospholipid <=> Polysialic acid acetylated at O-7 + 1-Organyl-2-lyso-sn-glycero-3-phospholipid

43105. R39628
   alpha-2,8-Linked polymer of sialic acid + Loganin pentaacetate <=> Polysialic acid acetylated at O-7 + 7-Epiloganin tetraacetate

43106. R39634
   Polysialic acid acetylated at O-7 <=> Polysialic acid acetylated at O-9

43107. R39555
   alpha-2,8-Linked polymer of sialic acid + Acetyleugenol <=> Polysialic acid acetylated at O-9 + Eugenol

43108. R39561
   alpha-2,8-Linked polymer of sialic acid + Cortancyl <=> Prednisone + Polysialic acid acetylated at O-9

43109. R39809
   5-(4-Acetoxybut-1-ynyl)-2,2'-bithiophene + Prednisone <=> 5-(4-Hydroxybut-1-ynyl)-2,2'-bithiophene + Cortancyl

43110. R39929
   5-(3,4-Diacetoxybut-1-ynyl)-2,2'-bithiophene + Prednisone <=> 5-(3-Hydroxy-4-acetoxybut-1-ynyl)-2,2'-bithiophene + Cortancyl

43111. R40034
   Norethindrone + Cortancyl <=> Prednisone + Norethindrone acetate

43112. R40139
   1-Organyl-2-lyso-sn-glycero-3-phospholipid + Cortancyl <=> 1-Radyl-2-acetyl-sn-glycero-3-phospholipid + Prednisone

43113. R39631
   alpha-2,8-Linked polymer of sialic acid + 1-Radyl-2-acetyl-sn-glycero-3-phospholipid <=> 1-Organyl-2-lyso-sn-glycero-3-phospholipid + Polysialic acid acetylated at O-9

43114. R39792
   5-(4-Acetoxybut-1-ynyl)-2,2'-bithiophene + 1-Organyl-2-lyso-sn-glycero-3-phospholipid <=> 5-(4-Hydroxybut-1-ynyl)-2,2'-bithiophene + 1-Radyl-2-acetyl-sn-glycero-3-phospholipid

43115. R39791
   5-(4-Acetoxybut-1-ynyl)-2,2'-bithiophene + 7-Epiloganin tetraacetate <=> 5-(4-Hydroxybut-1-ynyl)-2,2'-bithiophene + Loganin pentaacetate

43116. R39793
   5-(4-Acetoxybut-1-ynyl)-2,2'-bithiophene + Salutaridinol <=> 5-(4-Hydroxybut-1-ynyl)-2,2'-bithiophene + 7-O-Acetylsalutaridinol

43117. R39794
   5-(4-Acetoxybut-1-ynyl)-2,2'-bithiophene + 5-(3-Hydroxy-4-acetoxybut-1-ynyl)-2,2'-bithiophene <=> 5-(4-Hydroxybut-1-ynyl)-2,2'-bithiophene + 5-(3,4-Diacetoxybut-1-ynyl)-2,2'-bithiophene

43118. R39795
   5-(4-Acetoxybut-1-ynyl)-2,2'-bithiophene + Norethindrone <=> 5-(4-Hydroxybut-1-ynyl)-2,2'-bithiophene + Norethindrone acetate

43119. R39796
   5-(4-Acetoxybut-1-ynyl)-2,2'-bithiophene + 1-Butanol <=> 5-(4-Hydroxybut-1-ynyl)-2,2'-bithiophene + Butyl acetate

43120. R39375
   3,7-Dimethylocta-1,6-dien-3-ol + Butyl acetate <=> 1-Butanol + Linalyl acetate

43121. R39531
   1-Organyl-2-lyso-sn-glycero-3-phosphocholine + Butyl acetate <=> 2-Acetyl-1-alkyl-sn-glycero-3-phosphocholine + 1-Butanol

43122. R39473
   1-Organyl-2-lyso-sn-glycero-3-phosphocholine + Loganin pentaacetate <=> 2-Acetyl-1-alkyl-sn-glycero-3-phosphocholine + 7-Epiloganin tetraacetate

43123. R39479
   1-Organyl-2-lyso-sn-glycero-3-phosphocholine + 5-(3,4-Diacetoxybut-1-ynyl)-2,2'-bithiophene <=> 2-Acetyl-1-alkyl-sn-glycero-3-phosphocholine + 5-(3-Hydroxy-4-acetoxybut-1-ynyl)-2,2'-bithiophene

43124. R39483
   1-Organyl-2-lyso-sn-glycero-3-phosphocholine + Acetyl adenylate <=> AMP + 2-Acetyl-1-alkyl-sn-glycero-3-phosphocholine

43125. R39484
   1-Organyl-2-lyso-sn-glycero-3-phosphocholine + Heroin <=> 2-Acetyl-1-alkyl-sn-glycero-3-phosphocholine + 3-Acetylmorphine

43126. R39485
   1-Organyl-2-lyso-sn-glycero-3-phosphocholine + Heroin <=> 2-Acetyl-1-alkyl-sn-glycero-3-phosphocholine + 6-Acetylmorphine

43127. R39486
   1-Organyl-2-lyso-sn-glycero-3-phosphocholine + Medroxyprogesterone acetate <=> 2-Acetyl-1-alkyl-sn-glycero-3-phosphocholine + Medroxyprogesterone

43128. R39487
   1-Organyl-2-lyso-sn-glycero-3-phosphocholine + Megestrol acetate <=> 2-Acetyl-1-alkyl-sn-glycero-3-phosphocholine + Megestrol

43129. R39488
   1-Organyl-2-lyso-sn-glycero-3-phosphocholine + Norethindrone acetate <=> 2-Acetyl-1-alkyl-sn-glycero-3-phosphocholine + Norethindrone

43130. R39489
   1-Organyl-2-lyso-sn-glycero-3-phosphocholine + Dexamethasone acetate anhydrous <=> 2-Acetyl-1-alkyl-sn-glycero-3-phosphocholine + Betamethasone

43131. R39490
   1-Organyl-2-lyso-sn-glycero-3-phosphocholine + Prednisolone acetate <=> 2-Acetyl-1-alkyl-sn-glycero-3-phosphocholine + Prednisolone

43132. R39491
   1-Organyl-2-lyso-sn-glycero-3-phosphocholine + Fludrocortisone acetate <=> 2-Acetyl-1-alkyl-sn-glycero-3-phosphocholine + Fludrocortisone

43133. R39492
   1-Organyl-2-lyso-sn-glycero-3-phosphocholine + Acetylcaranine <=> 2-Acetyl-1-alkyl-sn-glycero-3-phosphocholine + Caranine

43134. R39493
   1-Organyl-2-lyso-sn-glycero-3-phosphocholine + Lupeol acetate <=> 2-Acetyl-1-alkyl-sn-glycero-3-phosphocholine + Lupeol

43135. R39494
   1-Organyl-2-lyso-sn-glycero-3-phosphocholine + Acetylbrowniine <=> 2-Acetyl-1-alkyl-sn-glycero-3-phosphocholine + Browniine

43136. R39495
   1-Organyl-2-lyso-sn-glycero-3-phosphocholine + Nudicauline <=> 2-Acetyl-1-alkyl-sn-glycero-3-phosphocholine + 14-Deacetylnudicauline

43137. R39496
   1-Organyl-2-lyso-sn-glycero-3-phosphocholine + Ovatine <=> 2-Acetyl-1-alkyl-sn-glycero-3-phosphocholine + Veatchine

43138. R39497
   1-Organyl-2-lyso-sn-glycero-3-phosphocholine + Tricornine <=> 2-Acetyl-1-alkyl-sn-glycero-3-phosphocholine + Lycoctonine

43139. R39499
   1-Organyl-2-lyso-sn-glycero-3-phosphocholine + Cucurbitacin B <=> 2-Acetyl-1-alkyl-sn-glycero-3-phosphocholine + Cucurbitacin D

43140. R39500
   1-Organyl-2-lyso-sn-glycero-3-phosphocholine + Cucurbitacin E <=> 2-Acetyl-1-alkyl-sn-glycero-3-phosphocholine + Cucurbitacin I

43141. R39501
   1-Organyl-2-lyso-sn-glycero-3-phosphocholine + Cucurbitacin Q <=> 2-Acetyl-1-alkyl-sn-glycero-3-phosphocholine + Cucurbitacin F

43142. R39502
   1-Organyl-2-lyso-sn-glycero-3-phosphocholine + Asclepin <=> 2-Acetyl-1-alkyl-sn-glycero-3-phosphocholine + Calactin

43143. R39503
   1-Organyl-2-lyso-sn-glycero-3-phosphocholine + Hellebrigenin 3-acetate <=> 2-Acetyl-1-alkyl-sn-glycero-3-phosphocholine + Hellebrigenin

43144. R39347
   3,7-Dimethylocta-1,6-dien-3-ol + Hellebrigenin 3-acetate <=> Linalyl acetate + Hellebrigenin

43145. R39677
   alpha-2,8-Linked polymer of sialic acid + Hellebrigenin 3-acetate <=> Polysialic acid acetylated at O-7 + Hellebrigenin

43146. R39678
   alpha-2,8-Linked polymer of sialic acid + Hellebrigenin 3-acetate <=> Polysialic acid acetylated at O-9 + Hellebrigenin

43147. R39893
   5-(3,4-Diacetoxybut-1-ynyl)-2,2'-bithiophene + Hellebrigenin <=> 5-(3-Hydroxy-4-acetoxybut-1-ynyl)-2,2'-bithiophene + Hellebrigenin 3-acetate

43148. R39325
   3,7-Dimethylocta-1,6-dien-3-ol + 5-(3,4-Diacetoxybut-1-ynyl)-2,2'-bithiophene <=> 5-(3-Hydroxy-4-acetoxybut-1-ynyl)-2,2'-bithiophene + Linalyl acetate

43149. R39635
   alpha-2,8-Linked polymer of sialic acid + 5-(3,4-Diacetoxybut-1-ynyl)-2,2'-bithiophene <=> Polysialic acid acetylated at O-7 + 5-(3-Hydroxy-4-acetoxybut-1-ynyl)-2,2'-bithiophene

43150. R39637
   alpha-2,8-Linked polymer of sialic acid + 7-O-Acetylsalutaridinol <=> Polysialic acid acetylated at O-7 + Salutaridinol

43151. R39639
   alpha-2,8-Linked polymer of sialic acid + Acetyl adenylate <=> AMP + Polysialic acid acetylated at O-7

43152. R39641
   alpha-2,8-Linked polymer of sialic acid + Heroin <=> Polysialic acid acetylated at O-7 + 3-Acetylmorphine

43153. R39642
   alpha-2,8-Linked polymer of sialic acid + Heroin <=> Polysialic acid acetylated at O-7 + 6-Acetylmorphine

43154. R39645
   alpha-2,8-Linked polymer of sialic acid + Medroxyprogesterone acetate <=> Polysialic acid acetylated at O-7 + Medroxyprogesterone

43155. R39647
   alpha-2,8-Linked polymer of sialic acid + Megestrol acetate <=> Polysialic acid acetylated at O-7 + Megestrol

43156. R39649
   alpha-2,8-Linked polymer of sialic acid + Norethindrone acetate <=> Polysialic acid acetylated at O-7 + Norethindrone

43157. R39651
   alpha-2,8-Linked polymer of sialic acid + Dexamethasone acetate anhydrous <=> Polysialic acid acetylated at O-7 + Betamethasone

43158. R39653
   alpha-2,8-Linked polymer of sialic acid + Prednisolone acetate <=> Polysialic acid acetylated at O-7 + Prednisolone

43159. R39655
   alpha-2,8-Linked polymer of sialic acid + Fludrocortisone acetate <=> Polysialic acid acetylated at O-7 + Fludrocortisone

43160. R39657
   alpha-2,8-Linked polymer of sialic acid + Acetylcaranine <=> Polysialic acid acetylated at O-7 + Caranine

43161. R39659
   alpha-2,8-Linked polymer of sialic acid + Lupeol acetate <=> Polysialic acid acetylated at O-7 + Lupeol

43162. R39661
   alpha-2,8-Linked polymer of sialic acid + Acetylbrowniine <=> Polysialic acid acetylated at O-7 + Browniine

43163. R39663
   alpha-2,8-Linked polymer of sialic acid + Nudicauline <=> Polysialic acid acetylated at O-7 + 14-Deacetylnudicauline

43164. R39665
   alpha-2,8-Linked polymer of sialic acid + Ovatine <=> Polysialic acid acetylated at O-7 + Veatchine

43165. R39667
   alpha-2,8-Linked polymer of sialic acid + Tricornine <=> Polysialic acid acetylated at O-7 + Lycoctonine

43166. R39669
   alpha-2,8-Linked polymer of sialic acid + Cucurbitacin B <=> Polysialic acid acetylated at O-7 + Cucurbitacin D

43167. R39671
   alpha-2,8-Linked polymer of sialic acid + Cucurbitacin E <=> Polysialic acid acetylated at O-7 + Cucurbitacin I

43168. R39673
   alpha-2,8-Linked polymer of sialic acid + Cucurbitacin Q <=> Polysialic acid acetylated at O-7 + Cucurbitacin F

43169. R39675
   alpha-2,8-Linked polymer of sialic acid + Asclepin <=> Polysialic acid acetylated at O-7 + Calactin

43170. R39679
   alpha-2,8-Linked polymer of sialic acid + Rhodojaponin IV <=> Polysialic acid acetylated at O-7 + Grayanotoxin I

43171. R39681
   alpha-2,8-Linked polymer of sialic acid + Angustibalin <=> Polysialic acid acetylated at O-7 + Helenalin

43172. R39683
   alpha-2,8-Linked polymer of sialic acid + Arnicolide A <=> Polysialic acid acetylated at O-7 + Plenolin

43173. R39685
   alpha-2,8-Linked polymer of sialic acid + Rutamarin <=> Polysialic acid acetylated at O-7 + Heliettin

43174. R39687
   alpha-2,8-Linked polymer of sialic acid + Eupachlorin acetate <=> Polysialic acid acetylated at O-7 + Eupachlorin

43175. R39689
   alpha-2,8-Linked polymer of sialic acid + Euparotin acetate <=> Polysialic acid acetylated at O-7 + Euparotin

43176. R39691
   alpha-2,8-Linked polymer of sialic acid + Gaillardin <=> Polysialic acid acetylated at O-7 + Pleniradin

43177. R39693
   alpha-2,8-Linked polymer of sialic acid + Tulipinolide <=> Polysialic acid acetylated at O-7 + Eupatolide

43178. R39695
   alpha-2,8-Linked polymer of sialic acid + Cinnamodial <=> Polysialic acid acetylated at O-7 + Mukaadial

43179. R39699
   alpha-2,8-Linked polymer of sialic acid + Thymyl acetate <=> Polysialic acid acetylated at O-7 + Thymol

43180. R39703
   alpha-2,8-Linked polymer of sialic acid + Echitovenine <=> Polysialic acid acetylated at O-7 + Minovincinine

43181. R39705
   alpha-2,8-Linked polymer of sialic acid + 17-O-Acetylnorajmaline <=> Polysialic acid acetylated at O-7 + Norajmaline

43182. R39707
   alpha-2,8-Linked polymer of sialic acid + Taxa-4(20),11(12)-dien-5alpha-yl acetate <=> Polysialic acid acetylated at O-7 + Taxa-4(20),11(12)-dien-5alpha-ol

43183. R39709
   alpha-2,8-Linked polymer of sialic acid + Baccatin III <=> Polysialic acid acetylated at O-7 + 10-Deacetylbaccatin III

43184. R39711
   alpha-2,8-Linked polymer of sialic acid + Megalomicin B <=> Polysialic acid acetylated at O-7 + Megalomicin A

43185. R39713
   alpha-2,8-Linked polymer of sialic acid + Megalomicin C1 <=> Polysialic acid acetylated at O-7 + Megalomicin B

43186. R39715
   alpha-2,8-Linked polymer of sialic acid + 3-O-Acetylhamayne <=> Polysialic acid acetylated at O-7 + Hamayne

43187. R39717
   alpha-2,8-Linked polymer of sialic acid + 1-O-Acetyllycorine <=> Polysialic acid acetylated at O-7 + Lycorine

43188. R39719
   alpha-2,8-Linked polymer of sialic acid + 2-O-Acetylpseudolycorine <=> Polysialic acid acetylated at O-7 + Pseudolycorine

43189. R39721
   alpha-2,8-Linked polymer of sialic acid + Isoamyl acetate <=> Polysialic acid acetylated at O-7 + 3-Methylbutanol

43190. R39723
   alpha-2,8-Linked polymer of sialic acid + Citronellyl acetate <=> Polysialic acid acetylated at O-7 + beta-Citronellol

43191. R39725
   alpha-2,8-Linked polymer of sialic acid + alpha-Terpinyl acetate <=> Polysialic acid acetylated at O-7 + (R)-(+)-alpha-Terpineol

43192. R39731
   alpha-2,8-Linked polymer of sialic acid + Phenethyl acetate <=> Polysialic acid acetylated at O-7 + Phenylethyl alcohol

43193. R39733
   alpha-2,8-Linked polymer of sialic acid + Butyl acetate <=> Polysialic acid acetylated at O-7 + 1-Butanol

43194. R39735
   alpha-2,8-Linked polymer of sialic acid + Paramethasone acetate <=> Polysialic acid acetylated at O-7 + Paramethasone

43195. R39753
   alpha-2,8-Linked polymer of sialic acid + (Z)-3-Hexen-1-ol acetate <=> Polysialic acid acetylated at O-7 + 3-Hexenol

43196. R40568
   Polysialic acid acetylated at O-7 + Tricalcium phosphate <=> Orthophosphate + Acetyl phosphate + alpha-2,8-Linked polymer of sialic acid

43197. R30570
   Acetyl phosphate + 14-Deacetylnudicauline <=> Orthophosphate + Nudicauline

43198. R28742
   L-Serine + Nudicauline <=> O-Acetyl-L-serine + 14-Deacetylnudicauline

43199. R26424
   5,6,7,8-Tetrahydromethanopterin|H4MPT|Tetrahydromethanopterin| + Methyllycaconitine <=> 5-Methyl-5,6,7,8-tetrahydromethanopterin|5-Methyltetrahydromethanopterin|5-Methyl-H4MPT| + 14-Deacetylnudicauline

43200. R26409
   5,6,7,8-Tetrahydromethanopterin|H4MPT|Tetrahydromethanopterin| + Caffeine <=> 5-Methyl-5,6,7,8-tetrahydromethanopterin|5-Methyltetrahydromethanopterin|5-Methyl-H4MPT| + Theophylline

43201. R26410
   5,6,7,8-Tetrahydromethanopterin|H4MPT|Tetrahydromethanopterin| + Caffeine <=> 5-Methyl-5,6,7,8-tetrahydromethanopterin|5-Methyltetrahydromethanopterin|5-Methyl-H4MPT| + 1,7-Dimethylxanthine

43202. R26725
   L-Homocysteine + Caffeine <=> L-Methionine + 1,7-Dimethylxanthine

43203. R26630
   L-Homocysteine + Atropine <=> L-Methionine + Norhyoscyamine

43204. R26632
   L-Homocysteine + Peptide diphthine <=> L-Methionine + Peptide 2-[3-carboxy-3-(dimethylammonio)propyl]-L-histidine

43205. R26634
   L-Homocysteine + (-)-Sympatol <=> L-Methionine + Octopamine

43206. R132054
   Octopamine <=> Methylamine + 4-Hydroxybenzaldehyde

43207. R27103
   Dimethylamine + NMF <=> Methylamine + N,N-Dimethylformamide

43208. R27104
   Dihydrofolate + NMF <=> Methylamine + 10-Formyldihydrofolate

43209. R27105
   Tetrahydrofolate + NMF <=> Methylamine + Folinic acid

43210. R27106
   THF-L-glutamate + NMF <=> Methylamine + (6R)-10-Formyltetrahydropteroyldiglutamate

43211. R27107
   THF-polyglutamate + NMF <=> Methylamine + 10-Formyltetrahydrofolylpolyglutamate

43212. R128079
   H2O + 1-Aminomethylphosphonic acid <=> Orthophosphate + Methylamine

43213. R129697
   H2O + N-Methylanthranilamide <=> Anthranilate + Methylamine

43214. R27094
   Anthranilate + N,N-Dimethylformamide <=> Dimethylamine + Formylanthranilate

43215. R27095
   Anthranilate + 10-Formyldihydrofolate <=> Dihydrofolate + Formylanthranilate

43216. R27077
   L-Aspartate + 10-Formyldihydrofolate <=> Dihydrofolate + N-Formyl-L-aspartate

43217. R27135
   L-Kynurenine + 10-Formyldihydrofolate <=> Dihydrofolate + L-Formylkynurenine

43218. R27134
   L-Kynurenine + N,N-Dimethylformamide <=> Dimethylamine + L-Formylkynurenine

43219. R27136
   L-Kynurenine + Folinic acid <=> Tetrahydrofolate + L-Formylkynurenine

43220. R27137
   L-Kynurenine + (6R)-10-Formyltetrahydropteroyldiglutamate <=> L-Formylkynurenine + THF-L-glutamate

43221. R27138
   L-Kynurenine + 10-Formyltetrahydrofolylpolyglutamate <=> L-Formylkynurenine + THF-polyglutamate

43222. R27060
   L-Glutamate + 10-Formyltetrahydrofolylpolyglutamate <=> N-Formyl-L-glutamate + THF-polyglutamate

43223. R27080
   L-Aspartate + 10-Formyltetrahydrofolylpolyglutamate <=> N-Formyl-L-aspartate + THF-polyglutamate

43224. R27098
   Anthranilate + 10-Formyltetrahydrofolylpolyglutamate <=> THF-polyglutamate + Formylanthranilate

43225. R27146
   Cyclohexylamine + 10-Formyltetrahydrofolylpolyglutamate <=> THF-polyglutamate + N-Cyclohexylformamide

43226. R27157
   Amine + 10-Formyltetrahydrofolylpolyglutamate <=> THF-polyglutamate + N-Formylderivatives

43227. R27165
   Methanofuran + 10-Formyltetrahydrofolylpolyglutamate <=> Formylmethanofuran + THF-polyglutamate

43228. R27191
   2,5-Diamino-6-(5-phospho-D-ribosylamino)pyrimidin-4(3H)-one + 10-Formyltetrahydrofolylpolyglutamate <=> THF-polyglutamate + 2-Amino-5-formylamino-6-(5-phospho-D-ribosylamino)pyrimidin-4(3H)-one

43229. R27121
   10-Formyltetrahydrofolate + 2,5-Diamino-6-(5-phospho-D-ribosylamino)pyrimidin-4(3H)-one <=> Tetrahydrofolate + 2-Amino-5-formylamino-6-(5-phospho-D-ribosylamino)pyrimidin-4(3H)-one

43230. R27175
   5-Formyl-5,6,7,8-tetrahydromethanopterin + 2,5-Diamino-6-(5-phospho-D-ribosylamino)pyrimidin-4(3H)-one <=> 5,6,7,8-Tetrahydromethanopterin|H4MPT|Tetrahydromethanopterin| + 2-Amino-5-formylamino-6-(5-phospho-D-ribosylamino)pyrimidin-4(3H)-one

43231. R26411
   5,6,7,8-Tetrahydromethanopterin|H4MPT|Tetrahydromethanopterin| + Pancuronium <=> 5-Methyl-5,6,7,8-tetrahydromethanopterin|5-Methyltetrahydromethanopterin|5-Methyl-H4MPT| + Vecuronium

43232. R26412
   5,6,7,8-Tetrahydromethanopterin|H4MPT|Tetrahydromethanopterin| + Gentamicin C1 <=> Gentamicin C2 + 5-Methyl-5,6,7,8-tetrahydromethanopterin|5-Methyltetrahydromethanopterin|5-Methyl-H4MPT|

43233. R26680
   L-Homocysteine + Gentamicin C1 <=> L-Methionine + Gentamicin C2

43234. R26635
   L-Homocysteine + (S)-Reticuline <=> L-Methionine + (R)-Norreticuline

43235. R26642
   L-Homocysteine + N-Methylhydantoin <=> L-Methionine + Hydantoin

43236. R21620
   H2O + Oxygen + Imidazolone <=> Hydrogen peroxide|H2O2|Oxydol| + Hydantoin

43237. R10557
   Hydrogen peroxide|H2O2|Oxydol| + Pyridoxine <=> 2 H2O + Isopyridoxal

43238. R10572
   Hydrogen peroxide|H2O2|Oxydol| + Prostaglandin E2 <=> 2 H2O + (5Z,13E)-11alpha-Hydroxy-9,15-dioxoprost-13-enoate

43239. R10574
   Hydrogen peroxide|H2O2|Oxydol| + (-)-Ureidoglycolate <=> 2 H2O + Oxalureate

43240. R5731
   H2O + Ubiquinone + Oxalureate <=> CO2 + Ubiquinol + Urea-1-carboxylate

43241. R12250
   Oxygen + L-Cysteate + Oxalureate <=> CO2 + Sulfite + Urea-1-carboxylate + 2-Aminomalonate semialdehyde

43242. R17117
   NADPH + Oxygen + H+ + Oxalureate <=> H2O + NADP+|NADP|Nicotinamideadenine dinucleotide phosphate|beta-Nicotinamideadenine dinucleotide phosphate|TPN|Triphosphopyridinenucleotide| + CO2 + Urea-1-carboxylate

43243. R14778
   H2O + NADP+|NADP|Nicotinamideadenine dinucleotide phosphate|beta-Nicotinamideadenine dinucleotide phosphate|TPN|Triphosphopyridinenucleotide| + L-2-Aminoadipate <=> NADPH + Oxygen + H+ + L-2-Aminoadipate 6-semialdehyde

43244. R9978
   D-Glucosamine 6-phosphate + FADH2 + L-2-Aminoadipate 6-semialdehyde <=> H2O + FAD + Glucoselysine-6-phosphate

43245. R62454
   ATP + Glucoselysine-6-phosphate <=> Adenosine tetraphosphate + Glucoselysine

43246. R62745
   NADPH + Glucoselysine <=> NADH|DPNH|Reducednicotinamide adenine dinucleotide| + Glucoselysine-6-phosphate